One subsystem of model (chan-csu/OptForce_Bdoh), a genome-scale metabolic model of an organism or community that the file does not name: 5 reactions and 4 genes.
The model file names no subsystems; reactions are grouped by the subsystem or pathway that their identifiers have in BiGG, VMH, KEGG or MetaCyc, so a group may be only a fragment of its pathway.

1. GTP:uridine 5'-phosphotransferase
   Uridine + GTP => H+ + GDP + UMP
   Genes: CLAU_2325

2. UTP:ammonia ligase(ADP-forming)
   NH3 + ATP + UTP => 2 H+ + Phosphate + ADP + CTP
   Genes: CLAU_2267

3. 5-Methylcytosine aminohydrolase
   H+ + H2O + 5-Methylcytosine => NH3 + Thymine
   Genes: CLAU_3964

4. 2',3'-Cyclic CMP 3'-nucleotidohydrolase
   2',3'-Cyclic CMP => 3'-CMP
   Genes: CLAU_3328

5. 2',3'-Cyclic UMP 3'-nucleotidohydrolase
   2',3'-Cyclic UMP => 3'-UMP
   Genes: CLAU_3328

Subsystem: Pyrimidine metabolism